A KEGG organism pathway
Organism: Pantoea vagans C9-1 (Prokaryotes > Bacteria > Enterobacteria > Pantoea) (part 1 of 2)
The steps and any description are KEGG's general ones. This genome's genes are matched to them by orthology.

Reaction sequence 1:
1. beta-D-Glucose 6-phosphate <=> D-Glucono-1,5-lactone 6-phosphate. beta-D-Glucose 6-phosphate + NADP+ <=> D-Glucono-1,5-lactone 6-phosphate + NADPH + H+ (R02736, EC 1.1.1.363, 1.1.1.49). Catalysed by glucose-6-phosphate 1-dehydrogenase: zwf (Pvag_1655). Alternatively: beta-D-Glucose 6-phosphate + NAD+ <=> D-Glucono-1,5-lactone 6-phosphate + NADH + H+ (R10907, EC 1.1.1.363). Catalysed by glucose-6-phosphate 1-dehydrogenase: zwf.
2. D-Glucono-1,5-lactone 6-phosphate <=> 6-Phospho-D-gluconate. D-Glucono-1,5-lactone 6-phosphate + H2O <=> 6-Phospho-D-gluconate (R02035, EC 3.1.1.31). Catalysed by 6-phosphogluconolactonase: ybhE (Pvag_0586), Pvag_1824.
3. 6-Phospho-D-gluconate <=> D-Ribulose 5-phosphate. 6-Phospho-D-gluconate + NADP+ <=> D-Ribulose 5-phosphate + CO2 + NADPH + H+ (R01528, EC 1.1.1.44). Catalysed by 6-phosphogluconate dehydrogenase: gnd (Pvag_1962). Alternatively: 6-Phospho-D-gluconate + NAD+ <=> D-Ribulose 5-phosphate + CO2 + NADH + H+ (R10221, EC 1.1.1.343). Catalysed by 6-phosphogluconate dehydrogenase: gnd.
4. D-Ribulose 5-phosphate <=> D-Xylulose 5-phosphate (R01529, EC 5.1.3.1). Catalysed by ribulose-phosphate 3-epimerase: rpe (Pvag_2934).
5. From the product of step 3: D-Ribulose 5-phosphate <=> D-Ribose 5-phosphate. D-Ribose 5-phosphate <=> D-Ribulose 5-phosphate (R01056, EC 5.3.1.6). Catalysed by ribose 5-phosphate isomerase A: rpiA (Pvag_2539).
6. D-Ribose 5-phosphate + D-Xylulose 5-phosphate <=> Sedoheptulose 7-phosphate + D-Glyceraldehyde 3-phosphate. Sedoheptulose 7-phosphate + D-Glyceraldehyde 3-phosphate <=> D-Ribose 5-phosphate + D-Xylulose 5-phosphate (R01641, EC 2.2.1.1). Catalysed by transketolase: tktB (Pvag_1004), tkt1 (Pvag_1005), tktA (Pvag_2219), tkt3 (Pvag_2548), Pvag_pPag30527, Pvag_pPag30528.
7. Sedoheptulose 7-phosphate + D-Glyceraldehyde 3-phosphate <=> D-Erythrose 4-phosphate + D-Fructose 6-phosphate (R08575, EC 2.2.1.2). Catalysed by transaldolase: talB (Pvag_0067), talA (Pvag_2218).
8. D-Erythrose 4-phosphate + D-Xylulose 5-phosphate <=> D-Fructose 6-phosphate + D-Glyceraldehyde 3-phosphate. D-Fructose 6-phosphate + D-Glyceraldehyde 3-phosphate <=> D-Erythrose 4-phosphate + D-Xylulose 5-phosphate (R01067, EC 2.2.1.1). Catalysed by transketolase: tktB, tkt1, tktA, tkt3, Pvag_pPag30527, Pvag_pPag30528.
9. D-Fructose 6-phosphate <=> alpha-D-Glucose 6-phosphate. alpha-D-Glucose 6-phosphate <=> D-Fructose 6-phosphate (R13199, EC 5.3.1.9). Catalysed by glucose-6-phosphate isomerase: pgi (Pvag_3498).
10. alpha-D-Glucose 6-phosphate <=> beta-D-Glucose 6-phosphate (R02739, EC 5.1.3.15, 5.3.1.9). Catalysed by glucose-6-phosphate 1-epimerase: yeaD (Pvag_1553); glucose-6-phosphate isomerase: pgi.

Reaction sequence 2:
1. D-Galacturonate <=> D-Tagaturonate (R01983, EC 5.3.1.12). Catalysed by glucuronate isomerase: uxaC (Pvag_2727).
2. D-Tagaturonate <=> D-Altronate. D-Altronate + NAD+ <=> D-Tagaturonate + NADH + H+ (R02555, EC 1.1.1.58). Catalysed by tagaturonate reductase: uxaB (Pvag_2726).
3. D-Altronate <=> 2-Dehydro-3-deoxy-D-gluconate. D-Altronate <=> 2-Dehydro-3-deoxy-D-gluconate + H2O (R01540, EC 4.2.1.7). Catalysed by altronate hydrolase: uxaA (Pvag_2725).
4. 2-Dehydro-3-deoxy-D-gluconate <=> 2-Dehydro-3-deoxy-6-phospho-D-gluconate. ATP + 2-Dehydro-3-deoxy-D-gluconate <=> ADP + 2-Dehydro-3-deoxy-6-phospho-D-gluconate (R01541, EC 2.7.1.45). Catalysed by 2-dehydro-3-deoxygluconokinase: kdgk1 (Pvag_3290), kdgk3 (Pvag_3373).
5. 2-Dehydro-3-deoxy-6-phospho-D-gluconate <=> Pyruvate + D-Glyceraldehyde 3-phosphate. 2-Dehydro-3-deoxy-6-phospho-D-gluconate <=> D-Glyceraldehyde 3-phosphate + Pyruvate (R05605, EC 4.1.2.14). Catalysed by 2-dehydro-3-deoxyphosphogluconate aldolase / (4S)-4-hydroxy-2-oxoglutarate aldolase: eda (Pvag_1654).

Reaction sequence 3:
1. Sulfate <=> Adenylyl sulfate. ATP + Sulfate <=> Diphosphate + Adenylyl sulfate (R00529, EC 2.7.7.4). Catalysed by sulfate adenylyltransferase subunit 1: cysN (Pvag_2448); sulfate adenylyltransferase subunit 2: cysD (Pvag_2449).
2. Adenylyl sulfate <=> 3'-Phosphoadenylyl sulfate. ATP + Adenylyl sulfate <=> ADP + 3'-Phosphoadenylyl sulfate (R00509, EC 2.7.1.25). Catalysed by adenylylsulfate kinase: cysC (Pvag_2447).
3. 3'-Phosphoadenylyl sulfate <=> Sulfite. Thioredoxin + 3'-Phosphoadenylyl sulfate <=> Thioredoxin disulfide + Sulfite + Adenosine 3',5'-bisphosphate (R02021, EC 1.8.4.8). Catalysed by phosphoadenosine phosphosulfate reductase: cysH (Pvag_2453).
4. Sulfite <=> Hydrogen sulfide. Hydrogen sulfide + 3 NADP+ + 3 H2O <=> Sulfite + 3 NADPH + 3 H+ (R00858, EC 1.8.1.2). Catalysed by sulfite reductase (NADPH) flavoprotein alpha-component: cysJ (Pvag_2455), yvgR (Pvag_3626); sulfite reductase (NADPH) hemoprotein beta-component: cysI (Pvag_2454).

Reaction sequence 4:
1. Nitrate <=> Nitrite. Nitrite + Acceptor + H2O <=> Nitrate + Reduced acceptor (R00798, EC 1.7.99.-). Catalysed by nitrate reductase / nitrite oxidoreductase, alpha subunit: narG (Pvag_2413); nitrate reductase / nitrite oxidoreductase, beta subunit: narH (Pvag_2412); assimilatory nitrate reductase catalytic subunit: nasA (Pvag_1096); nitrate reductase gamma subunit: narI (Pvag_2410).
2. Nitrite <=> Ammonia. Ammonia + 3 NAD+ + 2 H2O <=> Nitrite + 3 NADH + 3 H+ (R00787, EC 1.7.1.15, 1.7.1.4). Catalysed by nitrite reductase [NAD(P)H]: nirb1 (Pvag_1095); nitrite reductase (NADH) large subunit: nirb1 (Pvag_1095), nirb3 (Pvag_2929); nitrite reductase (NADH) small subunit: nirD (Pvag_2930). Alternatively: Ammonia + 3 NADP+ + 2 H2O <=> Nitrite + 3 NADPH + 3 H+ (R00789, EC 1.7.1.4). Catalysed by nitrite reductase [NAD(P)H]: nirb1.

Reaction sequence 5:
1. Acetyl-CoA <=> Acetyl phosphate. Acetyl-CoA + Orthophosphate <=> CoA + Acetyl phosphate (R00230, EC 2.3.1.8). Catalysed by phosphate acetyltransferase: pta (Pvag_2114).
2. Acetyl phosphate <=> Acetate. ATP + Acetate <=> ADP + Acetyl phosphate (R00315, EC 2.7.2.1). Catalysed by acetate kinase: ackA (Pvag_2113).

Reaction sequence 6:
1. Phosphoenolpyruvate + CO2 <=> Oxaloacetate. Orthophosphate + Oxaloacetate <=> H2O + Phosphoenolpyruvate + CO2 (R00345, EC 4.1.1.31). Catalysed by phosphoenolpyruvate carboxylase: ppc (Pvag_3136).
2. Oxaloacetate <=> (S)-Malate. (S)-Malate + NAD+ <=> Oxaloacetate + NADH + H+ (R00342, EC 1.1.1.37). Catalysed by malate dehydrogenase: mdh (Pvag_2806).

Reaction sequence 7 (genes listed for only part of it):
1. CO2 + D-Ribulose 1,5-bisphosphate <=> 3-Phospho-D-glycerate. Reaction R00024. No gene is listed for this step.
2. 3-Phospho-D-glycerate <=> 3-Phospho-D-glyceroyl phosphate. ATP + 3-Phospho-D-glycerate <=> ADP + 3-Phospho-D-glyceroyl phosphate (R01512, EC 2.7.2.3). Catalysed by phosphoglycerate kinase: pgk (Pvag_2545).
3. 3-Phospho-D-glyceroyl phosphate <=> D-Glyceraldehyde 3-phosphate. D-Glyceraldehyde 3-phosphate + Orthophosphate + NAD+ <=> 3-Phospho-D-glyceroyl phosphate + NADH + H+ (R01061, EC 1.2.1.12). Catalysed by glyceraldehyde 3-phosphate dehydrogenase (phosphorylating): gapA (Pvag_1552).
4. D-Glyceraldehyde 3-phosphate <=> Glycerone phosphate (R01015, EC 5.3.1.1). Catalysed by triosephosphate isomerase (TIM): tpiA (Pvag_3159).
5. D-Glyceraldehyde 3-phosphate + Glycerone phosphate <=> D-Fructose 1,6-bisphosphate. D-Fructose 1,6-bisphosphate <=> Glycerone phosphate + D-Glyceraldehyde 3-phosphate (R01068, EC 4.1.2.13). Catalysed by fructose-bisphosphate aldolase, class II: fbaA (Pvag_1293), fba (Pvag_2544), cbbA (Pvag_3765).
6. D-Fructose 1,6-bisphosphate <=> D-Fructose 6-phosphate. D-Fructose 1,6-bisphosphate + H2O <=> D-Fructose 6-phosphate + Orthophosphate (R00762, EC 3.1.3.11). Catalysed by fructose-1,6-bisphosphatase II: glpX (Pvag_3153); fructose-1,6-bisphosphatase I: fbp (Pvag_2760).
7. D-Fructose 6-phosphate + D-Glyceraldehyde 3-phosphate <=> D-Erythrose 4-phosphate + D-Xylulose 5-phosphate. Reaction R01067 (tktB, tkt1, tktA, tkt3, Pvag_pPag30527, Pvag_pPag30528), as in step 8 of reaction sequence 1.
8. D-Erythrose 4-phosphate + Glycerone phosphate <=> Sedoheptulose 1,7-bisphosphate. Sedoheptulose 1,7-bisphosphate <=> Glycerone phosphate + D-Erythrose 4-phosphate (R01829, EC 4.1.2.13). Catalysed by fructose-bisphosphate aldolase, class II: fbaA, fba, cbbA.
9. From the product of step 7: D-Erythrose 4-phosphate + D-Fructose 6-phosphate <=> Sedoheptulose 7-phosphate + D-Glyceraldehyde 3-phosphate. Reaction R08575 (talB, talA), as in step 7 of reaction sequence 1.
10. From the product of step 8: Sedoheptulose 1,7-bisphosphate <=> Sedoheptulose 7-phosphate. Reaction R01845. No gene is listed for this step.
11. Sedoheptulose 7-phosphate + D-Glyceraldehyde 3-phosphate <=> D-Ribose 5-phosphate + D-Xylulose 5-phosphate. Reaction R01641 (tktB, tkt1, tktA, tkt3, Pvag_pPag30527, Pvag_pPag30528), as in step 6 of reaction sequence 1.
12. D-Ribose 5-phosphate <=> D-Ribulose 5-phosphate. Reaction R01056 (rpiA), as in step 5 of reaction sequence 1.
13. From the product of step 11: D-Xylulose 5-phosphate <=> D-Ribulose 5-phosphate. Reaction R01529 (rpe), as in step 4 of reaction sequence 1.
14. D-Ribulose 5-phosphate <=> D-Ribulose 1,5-bisphosphate. ATP + D-Ribulose 5-phosphate <=> ADP + D-Ribulose 1,5-bisphosphate (R01523, EC 2.7.1.19). Catalysed by phosphoribulokinase: prkB (Pvag_2918).

Reaction sequence 8 (genes listed for only part of it):
1. Acetyl-CoA <=> Pyruvate. Reaction R01196 or R10866. No gene is listed for this step.
2. Pyruvate <=> Phosphoenolpyruvate. ATP + Pyruvate + H2O <=> AMP + Phosphoenolpyruvate + Orthophosphate (R00199, EC 2.7.9.2). Catalysed by pyruvate, water dikinase: ppsA (Pvag_1150).
3. Phosphoenolpyruvate <=> Oxaloacetate. Reaction R00345 (ppc), as in step 1 of reaction sequence 6.
4. Oxaloacetate <=> (S)-Malate. Reaction R00342 (mdh), as in step 2 of reaction sequence 6.
5. (S)-Malate <=> Fumarate. (S)-Malate <=> Fumarate + H2O (R01082, EC 4.2.1.2). Catalysed by fumarate hydratase, class I: fumB (Pvag_pPag30228); fumarate hydratase, class II: fumC (Pvag_1259).
6. Fumarate <=> Succinate. Quinone + Succinate <=> Hydroquinone + Fumarate (R02164, EC 1.3.5.1). Catalysed by succinate dehydrogenase flavoprotein subunit: sdhA (Pvag_0546); succinate dehydrogenase iron-sulfur subunit: sdhB (Pvag_0547); succinate dehydrogenase cytochrome b subunit: sdhC (Pvag_0544); succinate dehydrogenase membrane anchor subunit: sdhD (Pvag_0545). Alternatively: Succinate + NAD+ <=> Fumarate + NADH + H+ (R00402, EC 1.3.1.6). Catalysed by fumarate reductase (NADH): Pvag_pPag30231.
7. Succinate <=> Succinyl-CoA. ATP + Succinate + CoA <=> ADP + Orthophosphate + Succinyl-CoA (R00405, EC 6.2.1.5). Catalysed by succinyl-CoA synthetase alpha subunit: sucD (Pvag_0551); succinyl-CoA synthetase beta subunit: sucC (Pvag_0550).
8. Succinyl-CoA <=> 2-Oxoglutarate. Reaction R01197. No gene is listed for this step.
9. 2-Oxoglutarate <=> Isocitrate. Isocitrate + NADP+ <=> 2-Oxoglutarate + CO2 + NADPH + H+ (R00267, EC 1.1.1.42). Catalysed by isocitrate dehydrogenase: icdA (Pvag_0940).
10. Isocitrate <=> cis-Aconitate. Isocitrate <=> cis-Aconitate + H2O (R01900, EC 4.2.1.3). Catalysed by aconitate hydratase 2 / 2-methylisocitrate dehydratase: acnB (Pvag_0154); aconitate hydratase A / 2-methylisocitrate dehydratase: acnA (Pvag_1492).
11. cis-Aconitate <=> Citrate. Citrate <=> cis-Aconitate + H2O (R01325, EC 4.2.1.3). Catalysed by aconitate hydratase 2 / 2-methylisocitrate dehydratase: acnB; aconitate hydratase A / 2-methylisocitrate dehydratase: acnA.
12. Citrate <=> (3S)-Citryl-CoA. Reaction R01322. No gene is listed for this step.
13. (3S)-Citryl-CoA <=> Oxaloacetate + Acetyl-CoA. Reaction R00354. No gene is listed for this step.

Reaction sequence 9 (genes listed for only part of it):
1. Glycine <=> L-Serine. 5,10-Methylenetetrahydrofolate + Glycine + H2O <=> Tetrahydrofolate + L-Serine (R00945, EC 2.1.2.1). Catalysed by glycine hydroxymethyltransferase: glyA (Pvag_2298).
2. L-Serine <=> Hydroxypyruvate. Reaction R00588. No gene is listed for this step.
3. Hydroxypyruvate <=> D-Glycerate. D-Glycerate + NAD+ <=> Hydroxypyruvate + NADH + H+ (R01388, EC 1.1.1.29, 1.1.1.81). Catalysed by glycerate dehydrogenase: Pvag_pPag30179; glyoxylate/hydroxypyruvate/2-ketogluconate reductase: yiaE (Pvag_3292); glyoxylate/hydroxypyruvate reductase: ycdW (Pvag_1013), Pvag_1879.
4. D-Glycerate <=> 2-Phospho-D-glycerate. D-Glycerate + ATP <=> 2-Phospho-D-glycerate + ADP (R08572, EC 2.7.1.165). Catalysed by glycerate 2-kinase: yhaD (Pvag_2464); glycerate 2-kinase: hfr (Pvag_pPag30034).
5. 2-Phospho-D-glycerate <=> Phosphoenolpyruvate. 2-Phospho-D-glycerate <=> Phosphoenolpyruvate + H2O (R00658, EC 4.2.1.11). Catalysed by enolase 1/2/3: eno1 (Pvag_0973), eno3 (Pvag_2458).
6. Phosphoenolpyruvate <=> Oxaloacetate. Reaction R00345 (ppc), as in step 1 of reaction sequence 6.
7. Oxaloacetate <=> (S)-Malate. Reaction R00342 (mdh), as in step 2 of reaction sequence 6.
8. (S)-Malate <=> L-Malyl-CoA. Reaction R01256. No gene is listed for this step.
9. L-Malyl-CoA <=> Glyoxylate. Reaction R00473. No gene is listed for this step.
10. Glyoxylate <=> Glycine. Reaction R00588. No gene is listed for this step.

Reaction sequence 10 (genes listed for only part of it):
1. Oxaloacetate + Propanoyl-CoA <=> 2-Methylcitrate. Reaction R00931. No gene is listed for this step.
2. 2-Methylcitrate <=> 2-Methyl-trans-aconitate. Reaction R11263. No gene is listed for this step.
3. 2-Methyl-trans-aconitate <=> (Z)-But-2-ene-1,2,3-tricarboxylate. Reaction R11264. No gene is listed for this step.
4. (Z)-But-2-ene-1,2,3-tricarboxylate <=> (2S,3R)-3-Hydroxybutane-1,2,3-tricarboxylate. (2S,3R)-3-Hydroxybutane-1,2,3-tricarboxylate <=> (Z)-But-2-ene-1,2,3-tricarboxylate + H2O (R04425, EC 4.2.1.99). Catalysed by aconitate hydratase 2 / 2-methylisocitrate dehydratase: acnB; aconitate hydratase A / 2-methylisocitrate dehydratase: acnA.
5. (2S,3R)-3-Hydroxybutane-1,2,3-tricarboxylate <=> Succinate. (2S,3R)-3-Hydroxybutane-1,2,3-tricarboxylate <=> Pyruvate + Succinate (R00409, EC 4.1.3.30). Catalysed by isocitrate/methylisocitrate lyase: aceA (Pvag_3489).
6. Succinate <=> Fumarate. Reaction R02164 (sdhA, sdhB, sdhC, sdhD), as in step 6 of reaction sequence 8.
7. Fumarate <=> (S)-Malate. Reaction R01082 (fumB, fumC), as in step 5 of reaction sequence 8.
8. (S)-Malate <=> Oxaloacetate. Reaction R00342 (mdh), as in step 2 of reaction sequence 6. Alternatively: (S)-Malate + Quinone <=> Oxaloacetate + Hydroquinone (R00361, EC 1.1.5.4). Catalysed by malate dehydrogenase (quinone): mqo (Pvag_3095), mqo (Pvag_pPag30235).

Reaction sequence 11 (genes listed for only part of it):
1. L-Aspartate <=> 4-Phospho-L-aspartate. ATP + L-Aspartate <=> ADP + 4-Phospho-L-aspartate (R00480, EC 2.7.2.4). Catalysed by aspartate kinase: lysC (Pvag_3499); bifunctional aspartokinase / homoserine dehydrogenase 1: thrA (Pvag_0062); bifunctional aspartokinase / homoserine dehydrogenase 2: metL (Pvag_3138).
2. 4-Phospho-L-aspartate <=> L-Aspartate 4-semialdehyde. L-Aspartate 4-semialdehyde + Orthophosphate + NADP+ <=> 4-Phospho-L-aspartate + NADPH + H+ (R02291, EC 1.2.1.11). Catalysed by aspartate-semialdehyde dehydrogenase: asd (Pvag_2982).
3. L-Aspartate 4-semialdehyde <=> L-2,4-Diaminobutanoate. L-Glutamate + L-Aspartate 4-semialdehyde <=> 2-Oxoglutarate + L-2,4-Diaminobutanoate (R06977, EC 2.6.1.76). Catalysed by diaminobutyrate-2-oxoglutarate transaminase: dat (Pvag_pPag30242).
4. L-2,4-Diaminobutanoate <=> N(gamma)-Acetyldiaminobutyrate. Reaction R06978. No gene is listed for this step.
5. N(gamma)-Acetyldiaminobutyrate <=> Ectoine. Reaction R06979. No gene is listed for this step.

Further reactions:
Acetyl-CoA <=> Malonyl-CoA. ATP + Acetyl-CoA + HCO3- <=> ADP + Orthophosphate + Malonyl-CoA (R00742, EC 6.4.1.2). Catalysed by acetyl-CoA carboxylase, biotin carboxylase subunit: accC (Pvag_2831), Pvag_3296; acetyl-CoA carboxylase carboxyl transferase subunit alpha: accA (Pvag_0218); acetyl-CoA carboxylase carboxyl transferase subunit beta: accD (Pvag_2126); acetyl-CoA carboxylase biotin carboxyl carrier protein: accB (Pvag_2830).
3-Hydroxypropionyl-CoA <=> Propenoyl-CoA. 3-Hydroxypropionyl-CoA <=> Propenoyl-CoA + H2O (R03045, EC 4.2.1.17). Catalysed by 3-hydroxyacyl-CoA dehydrogenase / enoyl-CoA hydratase / 3-hydroxybutyryl-CoA epimerase: fadJ (Pvag_2148); 3-hydroxyacyl-CoA dehydrogenase / enoyl-CoA hydratase / 3-hydroxybutyryl-CoA epimerase / enoyl-CoA isomerase: fadB (Pvag_3442).
Propenoyl-CoA <=> Propanoyl-CoA. Propanoyl-CoA + NADP+ <=> Propenoyl-CoA + NADPH + H+ (R00919, EC 1.3.1.-). Catalysed by acrylyl-CoA reductase (NADPH): yhdH (Pvag_2578).
Crotonoyl-CoA <=> (S)-3-Hydroxybutanoyl-CoA. (S)-3-Hydroxybutanoyl-CoA <=> Crotonoyl-CoA + H2O (R03026, EC 4.2.1.17). Catalysed by 3-hydroxyacyl-CoA dehydrogenase / enoyl-CoA hydratase / 3-hydroxybutyryl-CoA epimerase: fadJ; 3-hydroxyacyl-CoA dehydrogenase / enoyl-CoA hydratase / 3-hydroxybutyryl-CoA epimerase / enoyl-CoA isomerase: fadB.
(S)-3-Hydroxybutanoyl-CoA <=> Acetoacetyl-CoA. (S)-3-Hydroxybutanoyl-CoA + NAD+ <=> Acetoacetyl-CoA + NADH + H+ (R01975, EC 1.1.1.35). Catalysed by 3-hydroxyacyl-CoA dehydrogenase / enoyl-CoA hydratase / 3-hydroxybutyryl-CoA epimerase: fadJ; 3-hydroxyacyl-CoA dehydrogenase / enoyl-CoA hydratase / 3-hydroxybutyryl-CoA epimerase / enoyl-CoA isomerase: fadB.
Acetoacetyl-CoA <=> Acetyl-CoA. 2 Acetyl-CoA <=> CoA + Acetoacetyl-CoA (R00238, EC 2.3.1.16). Catalysed by acetyl-CoA acyltransferase: fadI (Pvag_2149), fadA (Pvag_3441).
Acetaldehyde <=> Acetyl-CoA. Acetaldehyde + CoA + NAD+ <=> Acetyl-CoA + NADH + H+ (R00228, EC 1.2.1.10). Catalysed by acetaldehyde dehydrogenase / alcohol dehydrogenase: adhE (Pvag_1532).
Oxaloacetate + Acetyl-CoA <=> Citrate. Citrate + CoA <=> Acetyl-CoA + H2O + Oxaloacetate (R00351, EC 2.3.3.1). Catalysed by citrate synthase: gltA (Pvag_0543).
Isocitrate <=> Oxalosuccinate. Isocitrate + NADP+ <=> Oxalosuccinate + NADPH + H+ (R01899, EC 1.1.1.42). Catalysed by isocitrate dehydrogenase: icdA.
Oxalosuccinate <=> 2-Oxoglutarate. Oxalosuccinate <=> 2-Oxoglutarate + CO2 (R00268, EC 1.1.1.42). Catalysed by isocitrate dehydrogenase: icdA.
2-Oxoglutarate <=> L-Glutamate. L-Glutamate + NADP+ + H2O <=> 2-Oxoglutarate + Ammonia + NADPH + H+ (R00248, EC 1.4.1.13, 1.4.1.3). Catalysed by glutamate dehydrogenase (NAD(P)+): gdhA (Pvag_pPag30309); glutamate synthase (NADPH) large chain: gltB (Pvag_3627).
5-Aminopentanoate <=> 5-Oxopentanoate. 5-Aminopentanoate + 2-Oxoglutarate <=> 5-Oxopentanoate + L-Glutamate (R02274, EC 2.6.1.48). Catalysed by 4-aminobutyrate aminotransferase / (S)-3-amino-2-methylpropionate transaminase / 5-aminovalerate transaminase: gabT (Pvag_1877).
5-Oxopentanoate <=> Glutarate. 5-Oxopentanoate + NAD+ + H2O <=> Glutarate + NADH + H+ (R02401, EC 1.2.1.20). Catalysed by succinate-semialdehyde dehydrogenase / glutarate-semialdehyde dehydrogenase: Pvag_0796, gabd1 (Pvag_1891), gabd3 (Pvag_2813).
L-Lysine <=> D-Lysine (R00460, EC 5.1.1.10). Catalysed by amino-acid racemase: ygeA (Pvag_pPag30500).
2-Oxoadipate <=> (R)-2-Hydroxyglutarate. 2-Oxoadipate + Oxygen <=> (R)-2-Hydroxyglutarate + CO2 (R13011, EC 1.13.11.93). Catalysed by 2-oxoadipate dioxygenase/decarboxylase: ydcJ (Pvag_1415).
(R)-2-Hydroxyglutarate <=> 2-Oxoglutarate (R13036, EC 1.1.-.-). Catalysed by (R)-2-hydroxyglutarate dehydrogenase: ydiJ (Pvag_1152).
5-Carboxy-2-pentenoyl-CoA <=> (3S)-3-Hydroxyadipyl-CoA. 5-Carboxy-2-pentenoyl-CoA + H2O <=> (3S)-3-Hydroxyadipyl-CoA (R06942, EC 4.2.1.17). Catalysed by 3-hydroxyacyl-CoA dehydrogenase / enoyl-CoA hydratase / 3-hydroxybutyryl-CoA epimerase: fadJ; 3-hydroxyacyl-CoA dehydrogenase / enoyl-CoA hydratase / 3-hydroxybutyryl-CoA epimerase / enoyl-CoA isomerase: fadB.
(3S)-3-Hydroxyadipyl-CoA <=> 3-Oxoadipyl-CoA. (3S)-3-Hydroxyadipyl-CoA + NAD+ <=> 3-Oxoadipyl-CoA + NADH + H+ (R06941, EC 1.1.1.35). Catalysed by 3-hydroxyacyl-CoA dehydrogenase / enoyl-CoA hydratase / 3-hydroxybutyryl-CoA epimerase: fadJ; 3-hydroxyacyl-CoA dehydrogenase / enoyl-CoA hydratase / 3-hydroxybutyryl-CoA epimerase / enoyl-CoA isomerase: fadB.
3-Oxoadipyl-CoA <=> Succinyl-CoA. Succinyl-CoA + Acetyl-CoA <=> CoA + 3-Oxoadipyl-CoA (R00829, EC 2.3.1.16). Catalysed by acetyl-CoA acyltransferase: fadI, fadA.
Acetate <=> Acetyl-CoA. ATP + Acetate + CoA <=> AMP + Diphosphate + Acetyl-CoA (R00235, EC 6.2.1.1). Catalysed by acetyl-CoA synthetase: acs (Pvag_3549).
10-Formyltetrahydrofolate <=> 5,10-Methenyltetrahydrofolate. 5,10-Methenyltetrahydrofolate + H2O <=> 10-Formyltetrahydrofolate + H+ (R01655, EC 3.5.4.9). Catalysed by methylenetetrahydrofolate dehydrogenase (NADP+) / methenyltetrahydrofolate cyclohydrolase: folD (Pvag_0441).
5,10-Methenyltetrahydrofolate <=> 5,10-Methylenetetrahydrofolate. 5,10-Methylenetetrahydrofolate + NADP+ <=> 5,10-Methenyltetrahydrofolate + NADPH (R01220, EC 1.5.1.5). Catalysed by methylenetetrahydrofolate dehydrogenase (NADP+) / methenyltetrahydrofolate cyclohydrolase: folD.
5,10-Methylenetetrahydrofolate <=> 5-Methyltetrahydrofolate. 5-Methyltetrahydrofolate + NAD+ <=> 5,10-Methylenetetrahydrofolate + NADH + H+ (R07168, EC 1.5.1.54). Catalysed by methylenetetrahydrofolate reductase (NADH): metF (Pvag_3137).
L-Lysine <=> Cadaverine. L-Lysine <=> Cadaverine + CO2 (R00462, EC 4.1.1.18). Catalysed by lysine decarboxylase: ldcC (Pvag_0219).
(2R)-O-Phospho-3-sulfolactate <=> (2R)-3-Sulfolactate. (2R)-O-Phospho-3-sulfolactate + H2O <=> (2R)-3-Sulfolactate + Orthophosphate (R05789, EC 3.1.3.71). Catalysed by 2-phosphosulfolactate phosphatase: Pvag_pPag10020.
(2R)-3-Sulfolactate <=> 3-Sulfopyruvate. (2R)-3-Sulfolactate + NAD+ <=> 3-Sulfopyruvate + NADH + H+ (R07136, EC 1.1.1.37). Catalysed by malate dehydrogenase: mdh.
Ascorbate <=> L-Ascorbate 6-phosphate. Protein N(pi)-phospho-L-histidine + Ascorbate <=> Protein histidine + L-Ascorbate 6-phosphate (R07671, EC 2.7.1.194). Catalysed by ascorbate PTS system EIIA or EIIAB component: ptxa1 (Pvag_1295), ptxA (Pvag_pPag30336); ascorbate PTS system EIIB component: ptxB (Pvag_1291), ptxB (Pvag_pPag30337); ascorbate PTS system EIIC component: ptxc1 (Pvag_1292), ptxC (Pvag_pPag30338).
L-Ribulose 5-phosphate <=> D-Xylulose 5-phosphate (R05850, EC 5.1.3.4). Catalysed by L-ribulose-5-phosphate 4-epimerase: araD (Pvag_1484).
3-Oxopropanoate <=> Acetyl-CoA. 3-Oxopropanoate + CoA + NAD+ <=> Acetyl-CoA + CO2 + NADH + H+ (R00705, EC 1.2.1.18, 1.2.1.27). Catalysed by malonate-semialdehyde dehydrogenase (acetylating) / methylmalonate-semialdehyde dehydrogenase: mmsA (Pvag_3028).
3-Oxopropanoate <=> Acetyl-CoA. 3-Oxopropanoate + CoA + NADP+ <=> Acetyl-CoA + CO2 + NADPH + H+ (R00706, EC 1.2.1.18). Catalysed by malonate-semialdehyde dehydrogenase (acetylating) / methylmalonate-semialdehyde dehydrogenase: mmsA.
D-Fructose 6-phosphate <=> D-Fructose 1,6-bisphosphate. ATP + D-Fructose 6-phosphate <=> ADP + D-Fructose 1,6-bisphosphate (R00756, EC 2.7.1.11). Catalysed by 6-phosphofructokinase 1: pfka1 (Pvag_1290), pfka3 (Pvag_3162).
Oxaloacetate <=> Phosphoenolpyruvate. ATP + Oxaloacetate <=> ADP + Phosphoenolpyruvate + CO2 (R00341, EC 4.1.1.49). Catalysed by phosphoenolpyruvate carboxykinase (ATP): pckA (Pvag_2949).
Nitrate <=> Nitrite. Nitrate + Hydroquinone <=> Nitrite + Quinone + H2O (R09497, EC 1.7.5.1). Catalysed by nitrate reductase / nitrite oxidoreductase, alpha subunit: narG; nitrate reductase / nitrite oxidoreductase, beta subunit: narH; nitrate reductase gamma subunit: narI.
Acetaldehyde <=> Acetate. Acetaldehyde + NAD+ + H2O <=> Acetate + NADH + H+ (R00710, EC 1.2.1.3). Catalysed by aldehyde dehydrogenase (NAD+): aldH (Pvag_1888).
Acetaldehyde <=> Acetate. Acetaldehyde + NADP+ + H2O <=> Acetate + NADPH + H+ (R00711, EC 1.2.1.-). Catalysed by aldehyde dehydrogenase: aldB (Pvag_1020).
Ethylene glycol <=> Glycolaldehyde. Ethylene glycol + NAD+ <=> Glycolaldehyde + NADH + H+ (R01781, EC 1.1.1.77). Catalysed by lactaldehyde reductase: fucO (Pvag_pPag30186).
Glycolaldehyde <=> Glycolate. Glycolaldehyde + NAD+ + H2O <=> Glycolate + NADH + H+ (R01333, EC 1.2.1.21). Catalysed by lactaldehyde dehydrogenase / glycolaldehyde dehydrogenase: aldA (Pvag_1404).
Glycolate <=> Glyoxylate. Glycolate + NADP+ <=> Glyoxylate + NADPH + H+ (R00465, EC 1.1.1.79). Catalysed by glyoxylate/hydroxypyruvate/2-ketogluconate reductase: yiaE; glyoxylate/hydroxypyruvate reductase: ycdW, Pvag_1879.
Glycolate <=> Glyoxylate. Glycolate + NAD+ <=> Glyoxylate + NADH + H+ (R00717, EC 1.1.1.29). Catalysed by glycerate dehydrogenase: Pvag_pPag30179.
(S)-Malate <=> Glyoxylate. (S)-Malate + CoA <=> Acetyl-CoA + H2O + Glyoxylate (R00472, EC 2.3.3.9). Catalysed by malate synthase: aceB (Pvag_3488).
Pyruvate <=> Phosphoenolpyruvate. ATP + Pyruvate <=> ADP + Phosphoenolpyruvate (R00200, EC 2.7.1.40). Catalysed by pyruvate kinase: pykF (Pvag_1162), pykA (Pvag_1657).
Pyruvate <=> Acetyl-CoA. Pyruvate + CoA + NAD+ <=> Acetyl-CoA + CO2 + NADH + H+ (R00209, EC 1.2.1.104). Catalysed by pyruvate dehydrogenase E1 component: aceE (Pvag_0147); dihydrolipoyl dehydrogenase: lpdA (Pvag_0149); pyruvate dehydrogenase E2 component (dihydrolipoyllysine-residue acetyltransferase): aceF (Pvag_0148).
Pyruvate <=> Acetyl-CoA. Acetyl-CoA + Formate <=> CoA + Pyruvate (R00212, EC 2.3.1.54). Catalysed by formate C-acetyltransferase: pflB (Pvag_0731).
Succinate semialdehyde <=> Succinate. Succinate semialdehyde + NAD+ + H2O <=> Succinate + NADH + H+ (R00713, EC 1.2.1.16, 1.2.1.24). Catalysed by succinate-semialdehyde dehydrogenase / glutarate-semialdehyde dehydrogenase: Pvag_0796, gabd1, gabd3; succinate-semialdehyde dehydrogenase: yneI (Pvag_pPag30001).
Succinate semialdehyde <=> Succinate. Succinate semialdehyde + NADP+ + H2O <=> Succinate + NADPH + H+ (R00714, EC 1.2.1.16, 1.2.1.79). Catalysed by succinate-semialdehyde dehydrogenase / glutarate-semialdehyde dehydrogenase: Pvag_0796, gabd1, gabd3; succinate-semialdehyde dehydrogenase: yneI.
L-Glutamate <=> L-Glutamine. 2 L-Glutamate + NADP+ <=> L-Glutamine + 2-Oxoglutarate + NADPH + H+ (R00114, EC 1.4.1.13). Catalysed by glutamate synthase (NADPH) large chain: gltB.
L-Glutamate <=> 2-Oxoglutarate. L-Glutamate + NAD+ + H2O <=> 2-Oxoglutarate + Ammonia + NADH + H+ (R00243, EC 1.4.1.3). Catalysed by glutamate dehydrogenase (NAD(P)+): gdhA.
2-Oxoglutarate <=> Succinyl-CoA. 2-Oxoglutarate + CoA + NAD+ <=> Succinyl-CoA + CO2 + NADH + H+ (R08549, EC 1.2.1.105). Catalysed by 2-oxoglutarate dehydrogenase E1 component: sucA (Pvag_0548); dihydrolipoyl dehydrogenase: lpdA; 2-oxoglutarate dehydrogenase E2 component (dihydrolipoamide succinyltransferase): sucB (Pvag_0549).
4-Aminobutanoate <=> Succinate semialdehyde. 4-Aminobutanoate + 2-Oxoglutarate <=> Succinate semialdehyde + L-Glutamate (R01648, EC 2.6.1.19). Catalysed by 4-aminobutyrate aminotransferase: gabT (Pvag_pPag30456); 4-aminobutyrate aminotransferase / (S)-3-amino-2-methylpropionate transaminase / 5-aminovalerate transaminase: gabT.
L-Glutamate <=> L-Glutamyl-tRNA(Glu). tRNA(Glu) + L-Glutamate + ATP <=> L-Glutamyl-tRNA(Glu) + Diphosphate + AMP (R05578, EC 6.1.1.17). Catalysed by glutamyl-tRNA synthetase: gltX (Pvag_2189).
L-Glutamyl-tRNA(Glu) <=> (S)-4-Amino-5-oxopentanoate. L-Glutamyl-tRNA(Glu) + NADPH + H+ <=> (S)-4-Amino-5-oxopentanoate + tRNA(Glu) + NADP+ (R04109, EC 1.2.1.70). Catalysed by glutamyl-tRNA reductase: hemA (Pvag_1073).
(S)-4-Amino-5-oxopentanoate <=> 5-Aminolevulinate. 5-Aminolevulinate <=> (S)-4-Amino-5-oxopentanoate (R02272, EC 5.4.3.8). Catalysed by glutamate-1-semialdehyde 2,1-aminomutase: hemL (Pvag_0191).
5-Aminolevulinate <=> Porphobilinogen. 2 5-Aminolevulinate <=> Porphobilinogen + 2 H2O (R00036, EC 4.2.1.24). Catalysed by porphobilinogen synthase: hemB (Pvag_3037).
Porphobilinogen <=> Hydroxymethylbilane. 4 Porphobilinogen + H2O <=> Hydroxymethylbilane + 4 Ammonia (R00084, EC 2.5.1.61). Catalysed by hydroxymethylbilane synthase: hemC (Pvag_3401).
Hydroxymethylbilane <=> Uroporphyrinogen III. Hydroxymethylbilane <=> Uroporphyrinogen III + H2O (R03165, EC 4.2.1.75). Catalysed by uroporphyrinogen-III synthase: hemD (Pvag_3400).
Uroporphyrinogen III <=> Precorrin 2. 2 S-Adenosyl-L-methionine + Uroporphyrinogen III <=> 2 S-Adenosyl-L-homocysteine + Precorrin 2 (R03194, EC 2.1.1.107). Catalysed by uroporphyrin-III C-methyltransferase / precorrin-2 dehydrogenase / sirohydrochlorin ferrochelatase: cysg1 (Pvag_2450), cysg3 (Pvag_2931); uroporphyrin-III C-methyltransferase: nirE (Pvag_1097); uroporphyrin-III C-methyltransferase: hemX (Pvag_3399).
Precorrin 2 <=> Sirohydrochlorin. Precorrin 2 + NAD+ <=> Sirohydrochlorin + NADH + H+ (R03947, EC 1.3.1.76). Catalysed by uroporphyrin-III C-methyltransferase / precorrin-2 dehydrogenase / sirohydrochlorin ferrochelatase: cysg1, cysg3.
Isocitrate <=> Glyoxylate. Isocitrate <=> Succinate + Glyoxylate (R00479, EC 4.1.3.1). Catalysed by isocitrate/methylisocitrate lyase: aceA.
3-Phospho-D-glycerate <=> 3-Phosphonooxypyruvate. 3-Phospho-D-glycerate + NAD+ <=> 3-Phosphonooxypyruvate + NADH + H+ (R01513, EC 1.1.1.95). Catalysed by D-3-phosphoglycerate dehydrogenase / 2-oxoglutarate reductase: serA (Pvag_2537), Pvag_pPag30144, serA (Pvag_pPag30411).
Glycerone phosphate <=> Methylglyoxal. Glycerone phosphate <=> Methylglyoxal + Orthophosphate (R01016, EC 4.2.3.3). Catalysed by methylglyoxal synthase: mgsA (Pvag_0785).
D-Fructose 6-phosphate <=> D-Erythrose 4-phosphate. D-Fructose 6-phosphate + Orthophosphate <=> Acetyl phosphate + D-Erythrose 4-phosphate + H2O (R00761, EC 4.1.2.22). Catalysed by xylulose-5-phosphate/fructose-6-phosphate phosphoketolase: ptk (Pvag_3096).
D-Ribose 5-phosphate <=> 5-Phospho-alpha-D-ribose 1-diphosphate. ATP + D-Ribose 5-phosphate <=> AMP + 5-Phospho-alpha-D-ribose 1-diphosphate (R01049, EC 2.7.6.1). Catalysed by ribose-phosphate pyrophosphokinase: prsA (Pvag_1070).

This pathway is Microbial metabolism in diverse environments - Pantoea vagans C9-1.
KEGG pathway pva01120
Class: Pathway map
